Purine synthesis in Stenotrophomonas maltophilia K279a
Subsystem of AGORA2 Stenotrophomonas maltophilia K279a, a genome-scale metabolic model of Stenotrophomonas maltophilia K279a, version 2.01. It holds 12 reactions and 15 genes.

reaction | equation | compartment | EC | gene rule | PMID
ADSL1r: adenylsuccinate lyase | N6-(1,2-Dicarboxyethyl)-AMP <=> AMP + Fumarate | cytosol | 4.3.2.2 | (purB or SMLT_RS15200) or (SMLT_RS15200 or purB) | -
ADSL2r: adenylosuccinate lyase | (S)-2-[5-Amino-1-(5-phospho-D-ribosyl)imidazole-4-carboxamido]succinate <=> 5-Amino-1-(5-Phospho-D-ribosyl)imidazole-4-carboxamide + Fumarate | cytosol | 4.3.2.2 | (SMLT_RS15200 or purB) or (purB or SMLT_RS15200) | -
AICART: Phosphoribosylaminoimidazolecarboxamide Formyltransferase | 10-Formyltetrahydrofolate + 5-Amino-1-(5-Phospho-D-ribosyl)imidazole-4-carboxamide <=> 5-Formamido-1-(5-phospho-D-ribosyl)imidazole-4-carboxamide + 5,6,7,8-Tetrahydrofolate | cytosol | 2.1.2.3 | 522373.3.4024_12.peg | -
IMPC: IMP Cyclohydrolase | H2O + IMP <=> 5-Formamido-1-(5-phospho-D-ribosyl)imidazole-4-carboxamide | cytosol | 2.1.2.3, 3.5.4.10 | 522373.3.4024_12.peg | -
GLUPRT: Glutamine Phosphoribosyldiphosphate Amidotransferase | L-glutamine + H2O + 5-Phospho-alpha-D-ribose 1-diphosphate => L-glutamate + Diphosphate + 5-Phospho-beta-D-ribosylamine | cytosol | 2.4.2.14 | 522373.3.934.peg | -
PRAGS: phosphoribosylglycinamide synthetase | ATP + Glycine + 5-Phospho-beta-D-ribosylamine => ADP + N1-(5-Phospho-D-ribosyl)glycinamide + H+ + phosphate | cytosol | 6.3.4.13 | 522373.3.4025.peg | -
GARFTi: phosphoribosylglycinamide formyltransferase, irreversible | 10-Formyltetrahydrofolate + N1-(5-Phospho-D-ribosyl)glycinamide => N2-Formyl-N1-(5-phospho-D-ribosyl)glycinamide + H+ + 5,6,7,8-Tetrahydrofolate | cytosol | 2.1.2.2 | 522373.3.1086_3.peg or 522373.3.1225_4.peg | -
PRFGS: Phosphoribosylformylglycinamidine Synthase | ATP + N2-Formyl-N1-(5-phospho-D-ribosyl)glycinamide + L-glutamine + H2O => ADP + 2-(Formamido)-N1-(5-phospho-D-ribosyl)acetamidine + L-glutamate + H+ + phosphate | cytosol | 6.3.5.3 | 522373.3.4048_5_6.peg or 522373.3.4048_5_6.peg or 522373.3.653_5_6.peg or 522373.3.653_5_6.peg | -
PRAIS: phosphoribosylaminoimidazole synthase | ATP + 2-(Formamido)-N1-(5-phospho-D-ribosyl)acetamidine => ADP + 5-amino-1-(5-phospho-D-ribosyl)imidazole + 2 H+ + phosphate | cytosol | 6.3.3.1 | 522373.3.1090_8.peg | -
AIRC4: Phosphoribosylaminoimidazole carboxylase | 5-amino-1-(5-phospho-D-ribosyl)imidazole + ATP + Bicarbonate => 5-amino-1-(5-phospho-D-ribosyl)imidazole-4-carboxylate + ADP + H+ + phosphate | cytosol | 4.1.1.21 | 522373.3.1547_22.peg or 522373.3.1548_9.peg | -
PRASCSi: phosphoribosylaminoimidazolesuccinocarboxamide synthase | 5-amino-1-(5-phospho-D-ribosyl)imidazole-4-carboxylate + L-aspartate + ATP => (S)-2-[5-Amino-1-(5-phospho-D-ribosyl)imidazole-4-carboxamido]succinate + ADP + H+ + phosphate | cytosol | 6.3.2.6 | 522373.3.4087_10.peg | -
GART: GAR transformylase-T | ATP + Formate + N1-(5-Phospho-D-ribosyl)glycinamide => ADP + N2-Formyl-N1-(5-phospho-D-ribosyl)glycinamide + H+ + phosphate | cytosol | 2.1.2.- | SMLT_RS06125 or WP_012479445.1 | -